One subsystem of Nostoc-punctiforme (paromita98/RECONSTRUCTION-OF-GENOME-SCALE-METABOLIC-MODEL), a genome-scale metabolic model of Nostoc punctiforme: 9 reactions and 4 genes.

1. ATP:nicotinamide-nucleotide adenylyltransferase, EC 2.7.7.18
   ATP + Nicotinamide ribonucleotide ⇌ PPi + NAD  (cytosol)
   KEGG R00137; MetaNetX MNXR95841

2. L-Aspartic acid:oxygen oxidoreductase (deaminating), EC 1.4.3.16
   H2O + O2 + L-Aspartate → H2O2 + NH3 + Oxaloacetate  (cytosol)
   Genes: NC_010628_1_3432224_3430503 or NC_010628_1_5608660_5610273
   KEGG R00357; MetaNetX MNXR96088

3. L-aspartate:oxygen oxidoreductase, EC 1.4.3.16
   O2 + L-Aspartate → H+ + H2O2 + Iminoaspartate  (cytosol)
   Genes: NC_010628_1_3432224_3430503 or NC_010628_1_5608660_5610273
   KEGG R00481; MetaNetX MNXR96094

4. glycerone phosphate:iminosuccinate alkyltransferase (cyclizing), EC 2.5.1.72
   Iminoaspartate + Glycerone-phosphate → 2 H2O + Phosphate + Quinolinate  (cytosol)
   Genes: NC_010628_1_7974897_7973929
   KEGG R04292; MetaNetX MNXR103400

5. Nicotinate-nucleotide:pyrophosphate phosphoribosyltransferase (carboxylating), EC 2.4.2.19
   H+ + PRPP + Quinolinate → PPi + CO2 + Nicotinate ribonucleotide  (cytosol)
   KEGG R03348; MetaNetX MNXR101980

6. ATP:nicotinamide-nucleotide adenylyltransferase, EC 2.7.7.18
   ATP + Nicotinate ribonucleotide ⇌ PPi + Deamido-NAD  (cytosol)
   KEGG R03005; MetaNetX MNXR101978

7. deamido-NAD+:ammonia ligase (AMP-forming), EC 6.3.5.1
   NH3 + ATP + Deamido-NAD → PPi + 2 H+ + NAD + AMP  (cytosol)
   Genes: NC_010628_1_7066111_7067766
   KEGG R00189; MetaNetX MNXR101897

8. Deamido-NAD+:L-glutamine amido-ligase (AMP-forming), EC 6.3.5.1
   H2O + ATP + L-Glutamine + Deamido-NAD → PPi + 2 H+ + NAD + L-Glutamate + AMP  (cytosol)
   Genes: NC_010628_1_7066111_7067766
   KEGG R00257; MetaNetX MNXR97678

9. L-aspartate : fumarate oxidoreductase (deaminating), EC 1.4.3.16
   L-Aspartate + Fumarate → H+ + Succinate + Iminoaspartate  (cytosol)
   Genes: NC_010628_1_3432224_3430503 or NC_010628_1_5608660_5610273

Subsystem: NAD de novo biosynthesis I (from aspartate)